One subsystem of Automatically generated from KEGG database (eljungqvist/eciGEL), a genome-scale metabolic model of an organism or community that the file does not name: 15 reactions and 4 genes.

reaction | equation | compartment | EC | gene rule | PMID
Chloroacetaldehyde:NAD+ oxidoreductase | H2O + NAD+ + Chloroacetaldehyde => NADH + 2 H+ + Chloroacetic acid | cytosol | 1.2.1.3 | IB49_05715 | -
trans-3-Chloro-2-propene-1-ol:NAD+ oxidoreductase | NAD+ + trans-3-Chloro-2-propene-1-ol => NADH + H+ + trans-3-Chloroallyl aldehyde | cytosol | 1.1.1.1 | IB49_13935 | -
trans-3-Chloro-2-propene-1-ol:NAD+ oxidoreductase (reversible) | NADH + H+ + trans-3-Chloroallyl aldehyde => NAD+ + trans-3-Chloro-2-propene-1-ol | cytosol | 1.1.1.1 | IB49_13935 | -
trans-3-Chloro-2-propene-1-ol:NAD+ oxidoreductase | NAD+ + trans-3-Chloro-2-propene-1-ol => NADH + H+ + trans-3-Chloroallyl aldehyde | cytosol | 1.1.1.1 | IB49_13915 | -
trans-3-Chloro-2-propene-1-ol:NAD+ oxidoreductase (reversible) | NADH + H+ + trans-3-Chloroallyl aldehyde => NAD+ + trans-3-Chloro-2-propene-1-ol | cytosol | 1.1.1.1 | IB49_13915 | -
trans-3-Chloro-2-propene-1-ol:NAD+ oxidoreductase | NAD+ + trans-3-Chloro-2-propene-1-ol => NADH + H+ + trans-3-Chloroallyl aldehyde | cytosol | 1.1.1.1 | IB49_02205 | -
trans-3-Chloro-2-propene-1-ol:NAD+ oxidoreductase (reversible) | NADH + H+ + trans-3-Chloroallyl aldehyde => NAD+ + trans-3-Chloro-2-propene-1-ol | cytosol | 1.1.1.1 | IB49_02205 | -
rxn03552 | H2O + trans-3-Chloroallyl aldehyde => 2 H+ + trans-3-Chloroacrylic acid | cytosol | 1.2.1.3 | IB49_05715 | -
cis-3-chloro-2-propene-1-ol:NAD+ oxidoreductase | NAD+ + cis-3-Chloro-2-propene-1-ol => NADH + H+ + cis-3-Chloroallyl aldehyde | cytosol | 1.1.1.1 | IB49_13935 | -
cis-3-chloro-2-propene-1-ol:NAD+ oxidoreductase (reversible) | NADH + H+ + cis-3-Chloroallyl aldehyde => NAD+ + cis-3-Chloro-2-propene-1-ol | cytosol | 1.1.1.1 | IB49_13935 | -
cis-3-chloro-2-propene-1-ol:NAD+ oxidoreductase | NAD+ + cis-3-Chloro-2-propene-1-ol => NADH + H+ + cis-3-Chloroallyl aldehyde | cytosol | 1.1.1.1 | IB49_13915 | -
cis-3-chloro-2-propene-1-ol:NAD+ oxidoreductase (reversible) | NADH + H+ + cis-3-Chloroallyl aldehyde => NAD+ + cis-3-Chloro-2-propene-1-ol | cytosol | 1.1.1.1 | IB49_13915 | -
cis-3-chloro-2-propene-1-ol:NAD+ oxidoreductase | NAD+ + cis-3-Chloro-2-propene-1-ol => NADH + H+ + cis-3-Chloroallyl aldehyde | cytosol | 1.1.1.1 | IB49_02205 | -
cis-3-chloro-2-propene-1-ol:NAD+ oxidoreductase (reversible) | NADH + H+ + cis-3-Chloroallyl aldehyde => NAD+ + cis-3-Chloro-2-propene-1-ol | cytosol | 1.1.1.1 | IB49_02205 | -
rxn06890 | H2O + cis-3-Chloroallyl aldehyde => 2 H+ + cis-3-Chloroacrylic acid | cytosol | 1.2.1.3 | IB49_05715 | -

Subsystem: Chloroalkane and chloroalkene degradation